Cardiolipin Biosynthesis CL(11:0/i-16:0/i-16:0/23:0) (SMP0615111)

Organism: Rattus norvegicus
Category: Metabolite Pathway / Metabolic
Propagated by homology from SMP0188309

Description
Cardiolipin (CL) is an important component of the inner mitochondrial membrane where it constitutes about 20% of the total lipid composition. It is essential for the optimal function of numerous enzymes that are involved in mitochondrial energy metabolism (Wikipedia). Cardiolipin biosynthesis occurs mainly in the mitochondria, but there also exists an alternative synthesis route for CDP-diacylglycerol that takes place in the endoplasmic reticulum. This second route may supplement this pathway. All membrane-localized enzymes are coloured dark green in the image. First, dihydroxyacetone phosphate (or glycerone phosphate) from glycolysis is used by the cytosolic enzyme glycerol-3-phosphate dehydrogenase [NAD(+)] to synthesize sn-glycerol 3-phosphate. Second, the mitochondrial outer membrane enzyme glycerol-3-phosphate acyltransferase esterifies an acyl-group to the sn-1 position of sn-glycerol 3-phosphate to form 1-acyl-sn-glycerol 3-phosphate (lysophosphatidic acid or LPA). Third, the enzyme 1-acyl-sn-glycerol-3-phosphate acyltransferase converts LPA into phosphatidic acid (PA or 1,2-diacyl-sn-glycerol 3-phosphate) by esterifying an acyl-group to the sn-2 position of the glycerol backbone. PA is then transferred to the inner mitochondrial membrane to continue cardiolipin synthesis. Fourth, magnesium-dependent phosphatidate cytidylyltransferase catalyzes the conversion of PA into CDP-diacylglycerol. Fifth, CDP-diacylglycerol--glycerol-3-phosphate 3-phosphatidyltransferase synthesizes phosphatidylglycerophosphate (PGP). Sixth, phosphatidylglycerophosphatase and protein-tyrosine phosphatase dephosphorylates PGP to form phosphatidylglycerol (PG). Last, cardiolipin synthase catalyzes the synthesis of cardiolipin by transferring a phosphatidyl group from a second CDP-diacylglycerol to PG. It requires a divalent metal cation cofactor.

References
PMID 15057822, PMID 22673903, PMID 15489334, PMID 15632090